Peptidoglycan biosynthesis in an organism or community that the file does not name
Subsystem of HOT1A3_6OrMore_gapfill_model_SEED_model (wosnat/HOT1A3-model), a genome-scale metabolic model of an organism or community that the file does not name. It holds 3 reactions.
The model file names no subsystems; reactions are grouped by the subsystem or pathway that their identifiers have in BiGG, VMH, KEGG or MetaCyc, so a group may be only a fragment of its pathway.

1. Undecaprenyl-diphosphate phosphohydrolase, EC 3.6.1.27
   H2O + Bactoprenyl diphosphate → Undecaprenylphosphate + Phosphate + 2 H+  (cytosol_0)
   Genes: unknown gene

2. UDP N acetylmuramoyl L alanyl gamma D glutamyl meso 2 6 diaminopimeloyl D alanyl D alanine undecaprenyl phosphate phospho N acetylmuramoyl pentapeptide transferase, EC 2.7.8.13
   Undecaprenylphosphate + UDP-N-acetylmuramoyl-L-alanyl-D-glutamyl-6-carboxy-L-lysyl-D-alanyl- D-alanine → UMP + Undecaprenyl-diphospho-N-acetylmuramoyl-L-alanyl-D-glutamyl-meso-2-6-diaminopimeloyl-D-alanyl-D-alanine  (cytosol_0)
   Genes: unknown gene

3. UDP N acetyl D glucosamine undecaprenyl diphospho N acetylmuramoyl L alanyl gamma D glutamyl meso 2 6 diaminopimeloyl D alanyl D alanine 4 beta N acetylglucosaminlytransferase, EC 2.4.1.227
   UDP-N-acetylglucosamine + Undecaprenyl-diphospho-N-acetylmuramoyl-L-alanyl-D-glutamyl-meso-2-6-diaminopimeloyl-D-alanyl-D-alanine → Undecaprenyl-diphospho-N-acetylmuramoyl--N-acetylglucosamine-L-ala-D-glu-meso-2-6-diaminopimeloyl-D-ala-D-ala + UDP  (cytosol_0)
   Genes: unknown gene